AGORA2 Enterococcus faecalis B3031: Lysine metabolism
Organism: Enterococcus faecalis B3031
7 reactions and 6 genes.

1. 4-hydroxy-tetrahydrodipicolinate synthase (4HTHDS)
   L-Aspartate 4-semialdehyde + Pyruvate <=> 4-hydroxy-tetrahydrodipicolinate + H2O + H+  (cytosol)
   Genes: 1157361.3.1141.peg

2. 4-hydroxy-tetrahydrodipicolinate reductase (4HTHDR)
   4-hydroxy-tetrahydrodipicolinate + H+ + NADH <=> H2O + NAD+ + 2,3,4,5-Tetrahydrodipicolinate  (cytosol)
   Genes: 1157361.3.1498.peg

3. L,L-diaminopimelate aminotransferase (irreversible) (26DAPLLATi)
   L-glutamate + H2O + H+ + 2,3,4,5-Tetrahydrodipicolinate => LL-2,6-Diaminoheptanedioate + 2-Oxoglutarate  (cytosol)
   Genes: 1157361.3.1093.peg

4. diaminopimelate epimerase (DAPE), EC 5.1.1.7
   LL-2,6-Diaminoheptanedioate <=> meso-2,6-Diaminoheptanedioate  (cytosol)
   Genes: SA7_RS06240

5. Acetyl-L,L-diaminopimelate aminotransferase (ACEDIPIT), EC 2.6.1.-
   2-Oxoglutarate + N6-Acetyl-LL-2,6-diaminoheptanedioate <=> N Acetyl L 2 amino 6 oxopimelate + L-glutamate  (cytosol)
   Genes: 1157361.3.1094.peg

6. N-acetyl-L,L-diaminopimelate deacetylase irreversible (DAPDAi)
   H2O + N6-Acetyl-LL-2,6-diaminoheptanedioate => LL-2,6-Diaminoheptanedioate + Acetate  (cytosol)
   Genes: 1157361.3.443_17.peg

7. lysine decarboxylase (LYSDC), EC 4.1.1.18
   H+ + L-lysine => 1,5-Diaminopentane + CO2  (cytosol)

Genes: 1157361.3.1093.peg, 1157361.3.1498.peg, 1157361.3.1141.peg, 1157361.3.1094.peg, 1157361.3.443_17.peg, SA7_RS06240